Organism: Escherichia coli (strain ATCC 55124 / KO11)
Category: Metabolite Pathway / Metabolic
Propagated by homology from SMP0631095

Description
Phospholipids are membrane components in E. coli. The major phospholipids of E. coli are phosphatidylethanolamine, phosphatidylglycerol, and cardiolipin. All phospholipids contain sn-glycerol-3-phosphate esterified with fatty acids at the sn-1 and sn-2 positions. The reaction starts from a glycerone phosphate (dihydroxyacetone phosphate) produced in glycolysis. The glycerone phosphate is transformed into an sn-glycerol 3-phosphate (glycerol 3 phosphate) by NADPH-driven glycerol-3-phosphate dehydrogenase. sn-Glycerol 3-phosphate is transformed to a 1-acyl-sn-glycerol 3-phosphate (lysophosphatidic acid). This can be achieved by an sn-glycerol-3-phosphate acyltransferase that interacts either with a long-chain acyl-CoA or with an acyl-[acp]. The 1-acyl-sn-glycerol 3-phosphate is transformed into a 1,2-diacyl-sn-glycerol 3-phosphate (phosphatidic acid) through a 1-acylglycerol-3-phosphate O-acyltransferase. This compound is then converted into a CPD-diacylglycerol through a CTP phosphatidate cytididyltransferase. CPD-diacylglycerol can be transformed either into an L-1-phosphatidylserine or an L-1-phosphatidylglycerol-phosphate through a phosphatidylserine synthase or a phosphatidylglycerophosphate synthase, respectively. The L-1-phosphatidylserine transforms into L-1-phosphatidylethanolamine through a phosphatidylserine decarboxylase. On the other hand, L-1-phosphatidylglycerol-phosphate gets transformed into an L-1-phosphatidyl-glycerol through a phosphatidylglycerophosphatase. These 2 products combine to produce a cardiolipin and an ethanolamine. The L-1 phosphatidyl-glycerol can also interact with cardiolipin synthase resulting in a glycerol and a cardiolipin.

Pathway: Cardiolipin Biosynthesis CL(19:iso/17:0cycw7/19:iso/17:0cycw7) (SMP0670639)